GCA_025147325.1 (dienerlab/2026_strain_course): 2-carboxy-1,4-naphthoquinol biosynthesis
Organism: an organism or community that the file does not name
5 reactions and 3 genes.

1. O-Succinylbenzoyl-CoA 1,4-dihydroxy-2-naphthoate-lyase, EC 4.1.3.36
   Succinylbenzoyl-CoA -> CoA + 1-4-Dihydroxy-2-naphthoate  (cytosol)
   Genes: CP102262_1_2055

2. menaquinone biosynthesis protein-related, EC 2.2.1.9
   H+ + 2-Oxoglutarate + Isochorismate -> CO2 + Pyruvate + SHCHC  (cytosol)

3. (1R,6R)-6-hydroxy-2-succinylcyclohexa-2,4-diene-1-carboxylate hydrolyase (2-succinylbenzoate-forming), EC 4.2.1.113
   SHCHC -> H2O + Succinylbenzoate  (cytosol)
   Genes: CP102262_1_2056

4. 4-(2-carboxyphenyl)-4-oxobutanoyl-CoA dehydratase (cyclizing), EC 4.1.3.36
   H+ + Succinylbenzoyl-CoA -> H2O + 1,4-Dihydroxy-2-naphthoyl-CoA  (cytosol)
   Genes: CP102262_1_2055

5. 2-succinyl-5-enolpyruvyl-6-hydroxy-3-cyclohexene-1-carboxylate synthase, EC 2.2.1.9
   H+ + 2-Oxoglutarate + Isochorismate -> CO2 + 2-Succinyl-5-enolpyruvyl-6-hydroxy-3-cyclohexene-1-carboxylate  (cytosol)
   Genes: CP102262_1_2054

Genes: CP102262_1_2056, CP102262_1_2055, CP102262_1_2054